3-chlorocatechol degradation I (ortho) in an organism or community that the file does not name
Subsystem of SRR22360831_bin.3 (ParkinsonLab/Chicken_microbiome), a genome-scale metabolic model of an organism or community that the file does not name. It holds 3 reactions and 1 gene.
The model file names no subsystems; reactions are grouped by the subsystem or pathway that their identifiers have in BiGG, VMH, KEGG or MetaCyc, so a group may be only a fragment of its pathway.

- H+ + NADH + Maleylacetate → NAD + 3-Oxoadipate in the cytosol. 3-oxoadipate:NAD+ oxidoreductase (EC 1.3.1.32), encoded by k141_103231_2168_744. KEGG R02988; MetaNetX MNXR107871.
- H+ + NADPH + Maleylacetate → NADP + 3-Oxoadipate in the cytosol. 3-oxoadipate:NADP+ oxidoreductase (EC 1.3.1.32), encoded by k141_103231_2168_744. KEGG R02989; MetaNetX MNXR107872.
- H+ + NADH + 5-Methylmaleylacetate → NAD + 2-Methyl-3-oxoadipate in the cytosol. maleylacetate reductase (EC 1.3.1.32), encoded by k141_103231_2168_744.